Pathway: Biosynthesis of secondary metabolites - Burkholderia pseudomallei 1710b (part 1 of 3)
KEGG pathway bpm01110
Organism: Burkholderia pseudomallei 1710b (Prokaryotes > Bacteria > Betaproteobacteria > Burkholderia)
Genes are placed on KEGG's reference pathway by orthology. The organism may not use every step.
Class: Pathway map

## Heme biosynthesis, plants and bacteria, glutamate => heme (module M00121, complete in this genome)
1. L-Glutamate <=> L-Glutamyl-tRNA(Glu). tRNA(Glu) + L-Glutamate + ATP <=> L-Glutamyl-tRNA(Glu) + Diphosphate + AMP (R05578, EC 6.1.1.17). Catalysed by glutamyl-tRNA synthetase: gltX (BURPS1710b_2628).
2. L-Glutamyl-tRNA(Glu) <=> (S)-4-Amino-5-oxopentanoate. L-Glutamyl-tRNA(Glu) + NADPH + H+ <=> (S)-4-Amino-5-oxopentanoate + tRNA(Glu) + NADP+ (R04109, EC 1.2.1.70). Catalysed by glutamyl-tRNA reductase: hemA (BURPS1710b_3600).
3. (S)-4-Amino-5-oxopentanoate <=> 5-Aminolevulinate. 5-Aminolevulinate <=> (S)-4-Amino-5-oxopentanoate (R02272, EC 5.4.3.8). Catalysed by glutamate-1-semialdehyde 2,1-aminomutase: hemL (BURPS1710b_3099), BURPS1710b_A1290.
4. 5-Aminolevulinate <=> Porphobilinogen. 2 5-Aminolevulinate <=> Porphobilinogen + 2 H2O (R00036, EC 4.2.1.24). Catalysed by porphobilinogen synthase: hemB (BURPS1710b_3746).
5. Porphobilinogen <=> Hydroxymethylbilane. 4 Porphobilinogen + H2O <=> Hydroxymethylbilane + 4 Ammonia (R00084, EC 2.5.1.61). Catalysed by hydroxymethylbilane synthase: hemC (BURPS1710b_1229).
6. Hydroxymethylbilane <=> Uroporphyrinogen III. Hydroxymethylbilane <=> Uroporphyrinogen III + H2O (R03165, EC 4.2.1.75). Catalysed by uroporphyrinogen III methyltransferase / synthase: hemX (BURPS1710b_1231).
7. Uroporphyrinogen III <=> Coproporphyrinogen III. Uroporphyrinogen III <=> Coproporphyrinogen III + 4 CO2 (R03197, EC 4.1.1.37). Catalysed by uroporphyrinogen decarboxylase: hemE (BURPS1710b_0170).
8. Coproporphyrinogen III <=> Protoporphyrinogen IX. Coproporphyrinogen III + Oxygen <=> Protoporphyrinogen IX + 2 CO2 + 2 H2O (R03220, EC 1.3.3.3). Catalysed by coproporphyrinogen III oxidase: hemF (BURPS1710b_1383). Alternatively: Coproporphyrinogen III + 2 S-Adenosyl-L-methionine <=> Protoporphyrinogen IX + 2 CO2 + 2 L-Methionine + 2 5'-Deoxyadenosine (R06895, EC 1.3.98.3). Catalysed by oxygen-independent coproporphyrinogen III oxidase: hemN (BURPS1710b_2818), hemN (BURPS1710b_3122).
9. Protoporphyrinogen IX => Protoporphyrin. Protoporphyrinogen IX + 3 Oxygen <=> Protoporphyrin + 3 Hydrogen peroxide (R03222, EC 1.3.3.4). Catalysed by protoporphyrinogen/coproporphyrinogen III oxidase: BURPS1710b_A0283. Alternatively: Protoporphyrinogen IX + 3 Acceptor <=> Protoporphyrin + 3 Reduced acceptor (R12605, EC 1.3.99.-). Catalysed by protoporphyrinogen IX oxidase: BURPS1710b_3446.
10. Protoporphyrin <=> Heme. Protoporphyrin + Fe2+ <=> Heme + 2 H+ (R00310, EC 4.98.1.1). Catalysed by protoporphyrin/coproporphyrin ferrochelatase: hemH (BURPS1710b_3326).

## Valine/isoleucine biosynthesis, pyruvate => valine / 2-oxobutanoate => isoleucine (module M00019, complete in this genome)
1. Pyruvate <=> (S)-2-Acetolactate. (S)-2-Acetolactate + CO2 <=> 2 Pyruvate (R00226, EC 2.2.1.6). Catalysed by acetolactate synthase I/II/III large subunit: ilvG (BURPS1710b_0133), ilvB (BURPS1710b_1419), BURPS1710b_A0974, BURPS1710b_A1956, BURPS1710b_A2500; acetolactate synthase I/III small subunit: ilvN (BURPS1710b_1420).
2. (S)-2-Acetolactate <=> 3-Hydroxy-3-methyl-2-oxobutanoic acid (R05071, EC 1.1.1.86). Catalysed by ketol-acid reductoisomerase: ilvC (BURPS1710b_1421), ilvC (BURPS1710b_A1855).
3. 3-Hydroxy-3-methyl-2-oxobutanoic acid <=> (R)-2,3-Dihydroxy-3-methylbutanoate. (R)-2,3-Dihydroxy-3-methylbutanoate + NADP+ <=> 3-Hydroxy-3-methyl-2-oxobutanoic acid + NADPH + H+ (R04440, EC 1.1.1.86). Catalysed by ketol-acid reductoisomerase: ilvC.
  Alternative to steps 2-3: (S)-2-Acetolactate => (R)-2,3-Dihydroxy-3-methylbutanoate. (R)-2,3-Dihydroxy-3-methylbutanoate + NADP+ <=> (S)-2-Acetolactate + NADPH + H+ (R04439, EC 1.1.1.86). Catalysed by ketol-acid reductoisomerase: ilvC.
4. (R)-2,3-Dihydroxy-3-methylbutanoate <=> 3-Methyl-2-oxobutanoic acid. (R)-2,3-Dihydroxy-3-methylbutanoate <=> 3-Methyl-2-oxobutanoic acid + H2O (R04441, EC 4.2.1.9). Catalysed by dihydroxy-acid dehydratase: ilvD (BURPS1710b_1180).
5. 3-Methyl-2-oxobutanoic acid <=> L-Valine. L-Valine + 2-Oxoglutarate <=> 3-Methyl-2-oxobutanoic acid + L-Glutamate (R01214, EC 2.6.1.42). Catalysed by branched-chain amino acid aminotransferase: ilvE (BURPS1710b_0992), ilvE (BURPS1710b_A0893).
6. New starting compound: 2-Oxobutanoate <=> (S)-2-Aceto-2-hydroxybutanoate. Pyruvate + 2-Oxobutanoate <=> (S)-2-Aceto-2-hydroxybutanoate + CO2 (R08648, EC 2.2.1.6). Catalysed by acetolactate synthase I/II/III large subunit: ilvG, ilvB, BURPS1710b_A0974, BURPS1710b_A1956, BURPS1710b_A2500; acetolactate synthase I/III small subunit: ilvN.
7. (S)-2-Aceto-2-hydroxybutanoate <=> (R)-3-Hydroxy-3-methyl-2-oxopentanoate (R05069, EC 1.1.1.86). Catalysed by ketol-acid reductoisomerase: ilvC.
8. (R)-3-Hydroxy-3-methyl-2-oxopentanoate <=> (R)-2,3-Dihydroxy-3-methylpentanoate. (R)-2,3-Dihydroxy-3-methylpentanoate + NADP+ <=> (R)-3-Hydroxy-3-methyl-2-oxopentanoate + NADPH + H+ (R05068, EC 1.1.1.86). Catalysed by ketol-acid reductoisomerase: ilvC.
9. (R)-2,3-Dihydroxy-3-methylpentanoate <=> (S)-3-Methyl-2-oxopentanoic acid. (R)-2,3-Dihydroxy-3-methylpentanoate <=> (S)-3-Methyl-2-oxopentanoic acid + H2O (R05070, EC 4.2.1.9). Catalysed by dihydroxy-acid dehydratase: ilvD.
10. (S)-3-Methyl-2-oxopentanoic acid <=> L-Isoleucine. L-Isoleucine + 2-Oxoglutarate <=> (S)-3-Methyl-2-oxopentanoic acid + L-Glutamate (R02199, EC 2.6.1.42). Catalysed by branched-chain amino acid aminotransferase: ilvE.

## Histidine biosynthesis, PRPP => histidine (module M00026, complete in this genome)
1. 5-Phospho-alpha-D-ribose 1-diphosphate <=> 1-(5-Phospho-D-ribosyl)-ATP. 1-(5-Phospho-D-ribosyl)-ATP + Diphosphate <=> ATP + 5-Phospho-alpha-D-ribose 1-diphosphate (R01071, EC 2.4.2.17). Catalysed by ATP phosphoribosyltransferase: hisG (BURPS1710b_3694); ATP phosphoribosyltransferase regulatory subunit: hisZ (BURPS1710b_2345).
2. 1-(5-Phospho-D-ribosyl)-ATP <=> Phosphoribosyl-AMP. 1-(5-Phospho-D-ribosyl)-ATP + H2O <=> Phosphoribosyl-AMP + Diphosphate (R04035, EC 3.6.1.31). Catalysed by phosphoribosyl-ATP pyrophosphohydrolase: hisE (BURPS1710b_3685).
3. Phosphoribosyl-AMP <=> 5-(5-Phospho-D-ribosylaminoformimino)-1-(5-phosphoribosyl)-imidazole-4-carboxamide. Phosphoribosyl-AMP + H2O <=> 5-(5-Phospho-D-ribosylaminoformimino)-1-(5-phosphoribosyl)-imidazole-4-carboxamide (R04037, EC 3.5.4.19). Catalysed by phosphoribosyl-AMP cyclohydrolase: hisI (BURPS1710b_3686).
4. 5-(5-Phospho-D-ribosylaminoformimino)-1-(5-phosphoribosyl)-imidazole-4-carboxamide <=> N-(5'-Phospho-D-1'-ribulosylformimino)-5-amino-1-(5''-phospho-D-ribosyl)-4-imidazolecarboxamide (R04640, EC 5.3.1.16). Catalysed by phosphoribosylformimino-5-aminoimidazole carboxamide ribotide isomerase: hisA (BURPS1710b_3688).
5. N-(5'-Phospho-D-1'-ribulosylformimino)-5-amino-1-(5''-phospho-D-ribosyl)-4-imidazolecarboxamide <=> D-erythro-1-(Imidazol-4-yl)glycerol 3-phosphate. N-(5'-Phospho-D-1'-ribulosylformimino)-5-amino-1-(5''-phospho-D-ribosyl)-4-imidazolecarboxamide + L-Glutamine <=> D-erythro-1-(Imidazol-4-yl)glycerol 3-phosphate + 1-(5'-Phosphoribosyl)-5-amino-4-imidazolecarboxamide + L-Glutamate (R04558, EC 4.3.2.10). Catalysed by imidazole glycerol-phosphate synthase subunit HisF: hisF (BURPS1710b_3687); imidazole glycerol-phosphate synthase subunit HisH: hisH (BURPS1710b_3689).
6. D-erythro-1-(Imidazol-4-yl)glycerol 3-phosphate <=> 3-(Imidazol-4-yl)-2-oxopropyl phosphate. D-erythro-1-(Imidazol-4-yl)glycerol 3-phosphate <=> 3-(Imidazol-4-yl)-2-oxopropyl phosphate + H2O (R03457, EC 4.2.1.19). Catalysed by imidazoleglycerol-phosphate dehydratase: hisB (BURPS1710b_3691).
7. 3-(Imidazol-4-yl)-2-oxopropyl phosphate <=> L-Histidinol phosphate. L-Histidinol phosphate + 2-Oxoglutarate <=> 3-(Imidazol-4-yl)-2-oxopropyl phosphate + L-Glutamate (R03243, EC 2.6.1.9). Catalysed by histidinol-phosphate aminotransferase: hisC (BURPS1710b_0750), hisC (BURPS1710b_2149), hisC (BURPS1710b_3692).
8. L-Histidinol phosphate <=> L-Histidinol. L-Histidinol phosphate + H2O <=> L-Histidinol + Orthophosphate (R03013, EC 3.1.3.15). Catalysed by histidinol-phosphatase: BURPS1710b_3313.
9. L-Histidinol <=> L-Histidinal. L-Histidinol + NAD+ <=> L-Histidinal + NADH + H+ (R03012, EC 1.1.1.23). Catalysed by histidinol dehydrogenase: hisD (BURPS1710b_3693).
10. L-Histidinal <=> L-Histidine. L-Histidinal + H2O + NAD+ <=> L-Histidine + NADH + H+ (R01163, EC 1.1.1.23). Catalysed by histidinol dehydrogenase: hisD.

## Ubiquinone biosynthesis, prokaryotes, chorismate (+ polyprenyl-PP) => ubiquinol (module M00117, complete in this genome)
1. Chorismate <=> 4-Hydroxybenzoate. 4-Hydroxybenzoate + Pyruvate <=> Chorismate (R01302, EC 4.1.3.40). Catalysed by chorismate lyase: albXX (BURPS1710b_1319), BURPS1710b_A1215.
2. 4-Hydroxybenzoate + all-trans-Polyprenyl diphosphate <=> 4-Hydroxy-3-polyprenylbenzoate. all-trans-Polyprenyl diphosphate + 4-Hydroxybenzoate <=> 4-Hydroxy-3-polyprenylbenzoate + Diphosphate (R05000, EC 2.5.1.39). Catalysed by 4-hydroxybenzoate polyprenyltransferase: ubiA (BURPS1710b_3361).
3. 4-Hydroxy-3-polyprenylbenzoate <=> 2-Polyprenylphenol. 2-Polyprenylphenol + CO2 <=> 4-Hydroxy-3-polyprenylbenzoate (R04985, EC 4.1.1.98). Catalysed by 4-hydroxy-3-polyprenylbenzoate decarboxylase: ubiD (BURPS1710b_3106); flavin prenyltransferase: ubiX (BURPS1710b_3606).
4. 2-Polyprenylphenol <=> 2-Polyprenyl-6-hydroxyphenol. 2-Polyprenylphenol + NADPH + H+ + Oxygen <=> 2-Polyprenyl-6-hydroxyphenol + NADP+ + H2O (R08768, EC 1.14.13.240). Catalysed by 2-polyprenylphenol 6-hydroxylase: visC (BURPS1710b_3585).
5. 2-Polyprenyl-6-hydroxyphenol <=> 2-Polyprenyl-6-methoxyphenol. 2-Polyprenyl-6-hydroxyphenol + S-Adenosyl-L-methionine <=> 2-Polyprenyl-6-methoxyphenol + S-Adenosyl-L-homocysteine (R08769, EC 2.1.1.222). Catalysed by 2-polyprenyl-6-hydroxyphenyl methylase / 3-demethylubiquinone-9 3-methyltransferase: ubiG (BURPS1710b_3003).
6. 2-Polyprenyl-6-methoxyphenol <=> 2-Methoxy-6-all-trans-polyprenyl-1,4-benzoquinol. 2-Polyprenyl-6-methoxyphenol + Oxygen <=> 2-Methoxy-6-all-trans-polyprenyl-1,4-benzoquinol + H2O (R12658, EC 1.14.13.-). Catalysed by 2-octaprenyl-6-methoxyphenol hydroxylase: ubiH (BURPS1710b_3400).
7. 2-Methoxy-6-all-trans-polyprenyl-1,4-benzoquinol <=> 5-Methoxy-2-methyl-3-(all-trans-polyprenyl)benzene-1,4-diol. S-Adenosyl-L-methionine + 2-Methoxy-6-all-trans-polyprenyl-1,4-benzoquinol <=> S-Adenosyl-L-homocysteine + 5-Methoxy-2-methyl-3-(all-trans-polyprenyl)benzene-1,4-diol (R09737, EC 2.1.1.201). Catalysed by demethylmenaquinone methyltransferase / 2-methoxy-6-polyprenyl-1,4-benzoquinol methylase: ubiE (BURPS1710b_0844).
8. 5-Methoxy-2-methyl-3-(all-trans-polyprenyl)benzene-1,4-diol <=> 3-Demethylubiquinol. 5-Methoxy-2-methyl-3-(all-trans-polyprenyl)benzene-1,4-diol + Reduced acceptor + Oxygen <=> 3-Demethylubiquinol + Acceptor + H2O (R12067, EC 1.14.99.60). Catalysed by 3-demethoxyubiquinol 3-hydroxylase: BURPS1710b_3554.
9. 3-Demethylubiquinol <=> Ubiquinol. S-Adenosyl-L-methionine + 3-Demethylubiquinol <=> S-Adenosyl-L-homocysteine + Ubiquinol (R12657, EC 2.1.1.64). Catalysed by 2-polyprenyl-6-hydroxyphenyl methylase / 3-demethylubiquinone-9 3-methyltransferase: ubiG.

## Ubiquinone biosynthesis, O2-independent, prokaryotes, chorismate (+ polyprenyl-PP) => ubiquinol (module M00989, complete in this genome)
1. Chorismate <=> 4-Hydroxybenzoate. Reaction R01302 (albXX, BURPS1710b_A1215), as in step 1 of module M00117.
2. 4-Hydroxybenzoate + all-trans-Polyprenyl diphosphate <=> 4-Hydroxy-3-polyprenylbenzoate. Reaction R05000 (ubiA), as in step 2 of module M00117.
3. 4-Hydroxy-3-polyprenylbenzoate <=> 2-Polyprenylphenol. Reaction R04985 (ubiD, ubiX), as in step 3 of module M00117.
4. 2-Polyprenylphenol <=> 2-Polyprenyl-6-hydroxyphenol. 2-Polyprenylphenol + Prephenate + Acceptor <=> 2-Polyprenyl-6-hydroxyphenol + Phenylpyruvate + CO2 + Reduced acceptor (R13439, EC 1.97.1.15). Catalysed by 2-(all-trans-polyprenyl)phenol 6-hydroxylase (prephenate) UbiU: BURPS1710b_2814; 2-(all-trans-polyprenyl)phenol 6-hydroxylase (prephenate) UbiV: BURPS1710b_2813.
5. 2-Polyprenyl-6-hydroxyphenol <=> 2-Polyprenyl-6-methoxyphenol. Reaction R08769 (ubiG), as in step 5 of module M00117.
6. 2-Polyprenyl-6-methoxyphenol <=> 2-Methoxy-6-all-trans-polyprenyl-1,4-benzoquinol. 2-Polyprenyl-6-methoxyphenol + Prephenate + Acceptor <=> 2-Methoxy-6-all-trans-polyprenyl-1,4-benzoquinol + Phenylpyruvate + CO2 + Reduced acceptor (R13440, EC 1.97.1.15). Catalysed by 2-(all-trans-polyprenyl)phenol 6-hydroxylase (prephenate) UbiU: BURPS1710b_2814; 2-(all-trans-polyprenyl)phenol 6-hydroxylase (prephenate) UbiV: BURPS1710b_2813.
7. 2-Methoxy-6-all-trans-polyprenyl-1,4-benzoquinol <=> 5-Methoxy-2-methyl-3-(all-trans-polyprenyl)benzene-1,4-diol. Reaction R09737 (ubiE), as in step 7 of module M00117.
8. 5-Methoxy-2-methyl-3-(all-trans-polyprenyl)benzene-1,4-diol <=> 3-Demethylubiquinol. 5-Methoxy-2-methyl-3-(all-trans-polyprenyl)benzene-1,4-diol + Prephenate + Acceptor <=> 3-Demethylubiquinol + Phenylpyruvate + CO2 + Reduced acceptor (R13441, EC 1.97.1.15). Catalysed by 2-(all-trans-polyprenyl)phenol 6-hydroxylase (prephenate) UbiU: BURPS1710b_2814; 2-(all-trans-polyprenyl)phenol 6-hydroxylase (prephenate) UbiV: BURPS1710b_2813.
9. 3-Demethylubiquinol <=> Ubiquinol. Reaction R12657 (ubiG), as in step 9 of module M00117.

## Shikimate pathway, phosphoenolpyruvate + erythrose-4P => chorismate (module M00022, complete in this genome)
1. Phosphoenolpyruvate + D-Erythrose 4-phosphate <=> 2-Dehydro-3-deoxy-D-arabino-heptonate 7-phosphate. Phosphoenolpyruvate + D-Erythrose 4-phosphate + H2O <=> 2-Dehydro-3-deoxy-D-arabino-heptonate 7-phosphate + Orthophosphate (R01826, EC 2.5.1.54). Catalysed by 3-deoxy-7-phosphoheptulonate synthase: BURPS1710b_3336, BURPS1710b_A0312.
2. 2-Dehydro-3-deoxy-D-arabino-heptonate 7-phosphate <=> 3-Dehydroquinate. 2-Dehydro-3-deoxy-D-arabino-heptonate 7-phosphate <=> 3-Dehydroquinate + Orthophosphate (R03083, EC 4.2.3.4). Catalysed by 3-dehydroquinate synthase: aroB (BURPS1710b_3728).
3. 3-Dehydroquinate <=> 3-Dehydroshikimate. 3-Dehydroquinate <=> 3-Dehydroshikimate + H2O (R03084, EC 4.2.1.10). Catalysed by 3-dehydroquinate dehydratase II: aroQ1 (BURPS1710b_3499), aroQ2 (BURPS1710b_A1896).
4. 3-Dehydroshikimate <=> Shikimate. Shikimate + NADP+ <=> 3-Dehydroshikimate + NADPH + H+ (R02413, EC 1.1.1.25). Catalysed by shikimate dehydrogenase: aroE (BURPS1710b_3493).
5. Shikimate <=> Shikimate 3-phosphate. ATP + Shikimate <=> ADP + Shikimate 3-phosphate (R02412, EC 2.7.1.71). Catalysed by shikimate kinase: aroK (BURPS1710b_3729).
6. Shikimate 3-phosphate <=> 5-O-(1-Carboxyvinyl)-3-phosphoshikimate. Phosphoenolpyruvate + Shikimate 3-phosphate <=> Orthophosphate + 5-O-(1-Carboxyvinyl)-3-phosphoshikimate (R03460, EC 2.5.1.19). Catalysed by 3-phosphoshikimate 1-carboxyvinyltransferase: aroA (BURPS1710b_0902), BURPS1710b_0903, aroA_tyrA (BURPS1710b_2996).
7. 5-O-(1-Carboxyvinyl)-3-phosphoshikimate <=> Chorismate. 5-O-(1-Carboxyvinyl)-3-phosphoshikimate <=> Chorismate + Orthophosphate (R01714, EC 4.2.3.5). Catalysed by chorismate synthase: aroC (BURPS1710b_1867).

## Tryptophan biosynthesis, chorismate => tryptophan (module M00023, complete in this genome)
1. Chorismate <=> Anthranilate. Chorismate + Ammonia <=> Anthranilate + Pyruvate + H2O (R00985, EC 4.1.3.27). Catalysed by anthranilate synthase component I: trpE (BURPS1710b_3575); anthranilate synthase component II: trpG (BURPS1710b_3576). Alternatively: Chorismate + L-Glutamine <=> Anthranilate + Pyruvate + L-Glutamate (R00986, EC 4.1.3.27). Catalysed by anthranilate synthase component I: trpE; anthranilate synthase component II: trpG.
2. Anthranilate <=> N-(5-Phospho-D-ribosyl)anthranilate. N-(5-Phospho-D-ribosyl)anthranilate + Diphosphate <=> Anthranilate + 5-Phospho-alpha-D-ribose 1-diphosphate (R01073, EC 2.4.2.18). Catalysed by anthranilate phosphoribosyltransferase: trpD (BURPS1710b_3577).
3. N-(5-Phospho-D-ribosyl)anthranilate <=> 1-(2-Carboxyphenylamino)-1-deoxy-D-ribulose 5-phosphate (R03509, EC 5.3.1.24). Catalysed by phosphoribosylanthranilate isomerase: trpF (BURPS1710b_A0770).
4. 1-(2-Carboxyphenylamino)-1-deoxy-D-ribulose 5-phosphate <=> Indoleglycerol phosphate. 1-(2-Carboxyphenylamino)-1-deoxy-D-ribulose 5-phosphate <=> Indoleglycerol phosphate + CO2 + H2O (R03508, EC 4.1.1.48). Catalysed by indole-3-glycerol phosphate synthase: trpC (BURPS1710b_3578).
5. Indoleglycerol phosphate <=> L-Tryptophan. L-Serine + Indoleglycerol phosphate <=> L-Tryptophan + D-Glyceraldehyde 3-phosphate + H2O (R02722, EC 4.2.1.20). Catalysed by tryptophan synthase alpha chain: trpA (BURPS1710b_A0767); tryptophan synthase beta chain: trpB (BURPS1710b_A0769).

## Glyoxylate cycle (module M00012, complete in this genome)
1. Acetyl-CoA + Oxaloacetate <=> Citrate. Citrate + CoA <=> Acetyl-CoA + H2O + Oxaloacetate (R00351, EC 2.3.3.1, 2.3.3.5). Catalysed by citrate synthase: cisZ (BURPS1710b_1097), gltA (BURPS1710b_A0788); 2-methylcitrate synthase: prpC (BURPS1710b_A1737).
2. Citrate <=> cis-Aconitate. Citrate <=> cis-Aconitate + H2O (R01325, EC 4.2.1.3). Catalysed by aconitate hydratase: acnA (BURPS1710b_A0800).
3. cis-Aconitate <=> Isocitrate. Isocitrate <=> cis-Aconitate + H2O (R01900, EC 4.2.1.3). Catalysed by aconitate hydratase: acnA.
4. Isocitrate <=> Glyoxylate. Isocitrate <=> Succinate + Glyoxylate (R00479, EC 4.1.3.1). Catalysed by isocitrate/methylisocitrate lyase: aceA (BURPS1710b_2613).
5. Acetyl-CoA + Glyoxylate <=> (S)-Malate. (S)-Malate + CoA <=> Acetyl-CoA + H2O + Glyoxylate (R00472, EC 2.3.3.9). Catalysed by malate synthase: aceB (BURPS1710b_2617).
6. (S)-Malate <=> Oxaloacetate. (S)-Malate + NAD+ <=> Oxaloacetate + NADH + H+ (R00342, EC 1.1.1.37). Catalysed by malate dehydrogenase: mdh (BURPS1710b_A0795).

## Threonine biosynthesis, aspartate => homoserine => threonine (module M00018, complete in this genome)
1. L-Aspartate <=> 4-Phospho-L-aspartate. ATP + L-Aspartate <=> ADP + 4-Phospho-L-aspartate (R00480, EC 2.7.2.4). Catalysed by aspartate kinase: ask (BURPS1710b_2677).
2. 4-Phospho-L-aspartate <=> L-Aspartate 4-semialdehyde. L-Aspartate 4-semialdehyde + Orthophosphate + NADP+ <=> 4-Phospho-L-aspartate + NADPH + H+ (R02291, EC 1.2.1.11). Catalysed by aspartate-semialdehyde dehydrogenase: asd (BURPS1710b_A0773).
3. L-Aspartate 4-semialdehyde <=> L-Homoserine. L-Homoserine + NAD+ <=> L-Aspartate 4-semialdehyde + NADH + H+ (R01773, EC 1.1.1.3). Catalysed by homoserine dehydrogenase: hom (BURPS1710b_2396). Alternatively: L-Homoserine + NADP+ <=> L-Aspartate 4-semialdehyde + NADPH + H+ (R01775, EC 1.1.1.3). Catalysed by homoserine dehydrogenase: hom.
4. L-Homoserine <=> O-Phospho-L-homoserine. ATP + L-Homoserine <=> ADP + O-Phospho-L-homoserine (R01771, EC 2.7.1.39). Catalysed by homoserine kinase type II: thrB (BURPS1710b_A0859).
5. O-Phospho-L-homoserine <=> L-Threonine. O-Phospho-L-homoserine + H2O <=> L-Threonine + Orthophosphate (R01466, EC 4.2.3.1). Catalysed by threonine synthase: thrC (BURPS1710b_2395).

## Pantothenate biosynthesis, valine/L-aspartate => pantothenate (module M00119, complete in this genome)
1. L-Valine <=> 3-Methyl-2-oxobutanoic acid. Reaction R01214 (ilvE), as in step 5 of module M00019.
2. 3-Methyl-2-oxobutanoic acid <=> 2-Dehydropantoate. 5,10-Methylenetetrahydrofolate + 3-Methyl-2-oxobutanoic acid + H2O <=> Tetrahydrofolate + 2-Dehydropantoate (R01226, EC 2.1.2.11). Catalysed by 3-methyl-2-oxobutanoate hydroxymethyltransferase: panB (BURPS1710b_3317).
3. 2-Dehydropantoate <=> (R)-Pantoate. (R)-Pantoate + NADP+ <=> 2-Dehydropantoate + NADPH + H+ (R02472, EC 1.1.1.169). Catalysed by 2-dehydropantoate 2-reductase: panE (BURPS1710b_1051), panE (BURPS1710b_1092), panE (BURPS1710b_2487).
4. New starting compound: L-Aspartate <=> beta-Alanine. L-Aspartate <=> beta-Alanine + CO2 (R00489, EC 4.1.1.11). Catalysed by aspartate 1-decarboxylase: panD (BURPS1710b_1203).
5. (R)-Pantoate + beta-Alanine <=> Pantothenate. ATP + (R)-Pantoate + beta-Alanine <=> AMP + Diphosphate + Pantothenate (R02473, EC 6.3.2.1). Catalysed by pantoate--beta-alanine ligase: panC (BURPS1710b_1204).

## Leucine biosynthesis, 2-oxoisovalerate => 2-oxoisocaproate (module M00432, complete in this genome)
1. 3-Methyl-2-oxobutanoic acid + Acetyl-CoA <=> alpha-Isopropylmalate. alpha-Isopropylmalate + CoA <=> Acetyl-CoA + 3-Methyl-2-oxobutanoic acid + H2O (R01213, EC 2.3.3.13). Catalysed by 2-isopropylmalate synthase: leuA (BURPS1710b_0734), leuA (BURPS1710b_1424).
2. alpha-Isopropylmalate <=> (2R,3S)-3-Isopropylmalate. alpha-Isopropylmalate <=> 2-Isopropylmaleate + H2O (R03968, EC 4.2.1.33). Catalysed by 3-isopropylmalate/(R)-2-methylmalate dehydratase large subunit: leuC (BURPS1710b_A0778); 3-isopropylmalate/(R)-2-methylmalate dehydratase small subunit: leuD (BURPS1710b_A0776). Then: (2R,3S)-3-Isopropylmalate <=> 2-Isopropylmaleate + H2O (R04001, EC 4.2.1.33). Catalysed by 3-isopropylmalate/(R)-2-methylmalate dehydratase large subunit: leuC; 3-isopropylmalate/(R)-2-methylmalate dehydratase small subunit: leuD.
3. (2R,3S)-3-Isopropylmalate => 4-Methyl-2-oxopentanoate. (2R,3S)-3-Isopropylmalate + NAD+ <=> (2S)-2-Isopropyl-3-oxosuccinate + NADH + H+ (R04426, EC 1.1.1.85). Catalysed by 3-isopropylmalate dehydrogenase: leuB (BURPS1710b_A0775). Then: 4-Methyl-2-oxopentanoate + CO2 <=> (2S)-2-Isopropyl-3-oxosuccinate (R01652). Non-enzymatic.

## Pyrrolnitrin biosynthesis, tryptophan => pyrrolnitrin (module M00790, complete in this genome)
1. L-Tryptophan <=> 7-Chloro-L-tryptophan. L-Tryptophan + FADH2 + Cl- + Oxygen + H+ <=> 7-Chloro-L-tryptophan + FAD + 2 H2O (R09570, EC 1.14.19.9). Catalysed by tryptophan 7-halogenase: prnA (BURPS1710b_A1115).
2. 7-Chloro-L-tryptophan <=> Monodechloroaminopyrrolnitrin. 7-Chloro-L-tryptophan + Oxygen <=> Monodechloroaminopyrrolnitrin + CO2 + 2 H2O (R11105). Catalysed by monodechloroaminopyrrolnitrin synthase: prnB (BURPS1710b_A1116).
3. Monodechloroaminopyrrolnitrin <=> Aminopyrrolnitrin. Monodechloroaminopyrrolnitrin + FADH2 + Cl- + Oxygen + H+ <=> Aminopyrrolnitrin + FAD + 2 H2O (R11106, EC 1.14.19.-). Catalysed by tetracycline 7-halogenase / FADH2 O2-dependent halogenase: prnC (BURPS1710b_A0003), prnC (BURPS1710b_A1117).
4. Aminopyrrolnitrin <=> Pyrrolnitrin. Aminopyrrolnitrin + 2 NADPH + 2 Oxygen + 2 H+ <=> Pyrrolnitrin + 2 NADP+ + 2 H2O (R11107, EC 1.14.13.-). Catalysed by aminopyrrolnitrin oxygenase: BURPS1710b_A1118.

## Phenylalanine biosynthesis, chorismate => phenylpyruvate => phenylalanine (module M00024, complete in this genome)
1. Chorismate <=> Prephenate (R01715, EC 5.4.99.5). Catalysed by chorismate mutase: aroH (BURPS1710b_3039); chorismate mutase / prephenate dehydratase: pheA (BURPS1710b_2997).
2. Prephenate <=> Phenylpyruvate. Prephenate <=> Phenylpyruvate + H2O + CO2 (R01373, EC 4.2.1.51, 4.2.1.91). Catalysed by cyclohexadienyl dehydratase: pheC (BURPS1710b_0172); chorismate mutase / prephenate dehydratase: pheA.
3. Phenylpyruvate <=> L-Phenylalanine. L-Phenylalanine + 2-Oxoglutarate <=> Phenylpyruvate + L-Glutamate (R00694, EC 2.6.1.57, 2.6.1.9). Catalysed by histidinol-phosphate aminotransferase: hisC; aromatic-amino-acid transaminase: tyrB2 (BURPS1710b_A1321), tyrB (BURPS1710b_A1919), tyrB1 (BURPS1710b_A2395).

## Riboflavin biosynthesis, plants and bacteria, GTP => riboflavin/FMN/FAD (module M00125, partly present)
1. GTP <=> 2,5-Diamino-6-(5-phospho-D-ribosylamino)pyrimidin-4(3H)-one. GTP + 4 H2O <=> Formate + 2,5-Diamino-6-(5-phospho-D-ribosylamino)pyrimidin-4(3H)-one + 2 Orthophosphate (R00425, EC 3.5.4.25). Catalysed by GTP cyclohydrolase II: toxB (BURPS1710b_A0081), ribA (BURPS1710b_A2481); 3,4-dihydroxy 2-butanone 4-phosphate synthase / GTP cyclohydrolase II: ribBA (BURPS1710b_3102).
2. 2,5-Diamino-6-(5-phospho-D-ribosylamino)pyrimidin-4(3H)-one <=> 5-Amino-6-(5'-phosphoribosylamino)uracil. 2,5-Diamino-6-(5-phospho-D-ribosylamino)pyrimidin-4(3H)-one + H2O <=> 5-Amino-6-(5'-phosphoribosylamino)uracil + Ammonia (R03459, EC 3.5.4.26). Catalysed by diaminohydroxyphosphoribosylaminopyrimidine deaminase / 5-amino-6-(5-phosphoribosylamino)uracil reductase: ribD (BURPS1710b_3100), ribD (BURPS1710b_A0085).
3. 5-Amino-6-(5'-phosphoribosylamino)uracil <=> 5-Amino-6-(5'-phospho-D-ribitylamino)uracil. 5-Amino-6-(5'-phospho-D-ribitylamino)uracil + NADP+ <=> 5-Amino-6-(5'-phosphoribosylamino)uracil + NADPH + H+ (R03458, EC 1.1.1.193). Catalysed by diaminohydroxyphosphoribosylaminopyrimidine deaminase / 5-amino-6-(5-phosphoribosylamino)uracil reductase: ribD.
4. 5-Amino-6-(5'-phospho-D-ribitylamino)uracil <=> 5-Amino-6-(1-D-ribitylamino)uracil. Reaction R07280. No gene is listed for this step.
5. New starting compound: D-Ribulose 5-phosphate <=> L-3,4-Dihydroxybutan-2-one 4-phosphate. D-Ribulose 5-phosphate <=> L-3,4-Dihydroxybutan-2-one 4-phosphate + Formate (R07281, EC 4.1.99.12). Catalysed by 3,4-dihydroxy 2-butanone 4-phosphate synthase: ribB (BURPS1710b_0895); 3,4-dihydroxy 2-butanone 4-phosphate synthase / GTP cyclohydrolase II: ribBA.
6. 5-Amino-6-(1-D-ribitylamino)uracil + L-3,4-Dihydroxybutan-2-one 4-phosphate <=> 6,7-Dimethyl-8-(D-ribityl)lumazine. 5-Amino-6-(1-D-ribitylamino)uracil + L-3,4-Dihydroxybutan-2-one 4-phosphate <=> 6,7-Dimethyl-8-(D-ribityl)lumazine + 2 H2O + Orthophosphate (R04457, EC 2.5.1.78). Catalysed by 6,7-dimethyl-8-ribityllumazine synthase: ribH (BURPS1710b_3103).
7. 6,7-Dimethyl-8-(D-ribityl)lumazine <=> Riboflavin. 2 6,7-Dimethyl-8-(D-ribityl)lumazine <=> Riboflavin + 5-Amino-6-(1-D-ribitylamino)uracil (R00066, EC 2.5.1.9). Catalysed by riboflavin synthase: ribE (BURPS1710b_3101).
8. Riboflavin <=> FMN. ATP + Riboflavin <=> ADP + FMN (R00549, EC 2.7.1.26). Catalysed by riboflavin kinase / FMN adenylyltransferase: ribF (BURPS1710b_1124).
9. FMN <=> FAD. ATP + FMN <=> Diphosphate + FAD (R00161, EC 2.7.7.2). Catalysed by riboflavin kinase / FMN adenylyltransferase: ribF.

## C5 isoprenoid biosynthesis, non-mevalonate pathway (module M00096, partly present)
1. D-Glyceraldehyde 3-phosphate + Pyruvate <=> 1-Deoxy-D-xylulose 5-phosphate. Pyruvate + D-Glyceraldehyde 3-phosphate <=> 1-Deoxy-D-xylulose 5-phosphate + CO2 (R05636, EC 2.2.1.7). Catalysed by 1-deoxy-D-xylulose-5-phosphate synthase: dxs (BURPS1710b_A0842).
2. 1-Deoxy-D-xylulose 5-phosphate <=> 2-C-Methyl-D-erythritol 4-phosphate. 2-C-Methyl-D-erythritol 4-phosphate + NADP+ <=> 1-Deoxy-D-xylulose 5-phosphate + NADPH + H+ (R05688, EC 1.1.1.267). Catalysed by 1-deoxy-D-xylulose-5-phosphate reductoisomerase: dxr (BURPS1710b_2577).
3. 2-C-Methyl-D-erythritol 4-phosphate <=> 4-(Cytidine 5'-diphospho)-2-C-methyl-D-erythritol. 2-C-Methyl-D-erythritol 4-phosphate + CTP <=> 4-(Cytidine 5'-diphospho)-2-C-methyl-D-erythritol + Diphosphate (R05633, EC 2.7.7.60). Catalysed by 2-C-methyl-D-erythritol 4-phosphate cytidylyltransferase: ispD (BURPS1710b_2512).
4. 4-(Cytidine 5'-diphospho)-2-C-methyl-D-erythritol <=> 2-Phospho-4-(cytidine 5'-diphospho)-2-C-methyl-D-erythritol. 4-(Cytidine 5'-diphospho)-2-C-methyl-D-erythritol + ATP <=> 2-Phospho-4-(cytidine 5'-diphospho)-2-C-methyl-D-erythritol + ADP (R05634, EC 2.7.1.148). Catalysed by 4-diphosphocytidyl-2-C-methyl-D-erythritol kinase: ispE (BURPS1710b_0755).
5. 2-Phospho-4-(cytidine 5'-diphospho)-2-C-methyl-D-erythritol <=> 2-C-Methyl-D-erythritol 2,4-cyclodiphosphate. 2-Phospho-4-(cytidine 5'-diphospho)-2-C-methyl-D-erythritol <=> 2-C-Methyl-D-erythritol 2,4-cyclodiphosphate + CMP (R05637, EC 4.6.1.12). Catalysed by 2-C-methyl-D-erythritol 2,4-cyclodiphosphate synthase: ispF (BURPS1710b_2511).
6. 2-C-Methyl-D-erythritol 2,4-cyclodiphosphate <=> 1-Hydroxy-2-methyl-2-butenyl 4-diphosphate. 2-C-Methyl-D-erythritol 2,4-cyclodiphosphate + 2 Reduced ferredoxin <=> 1-Hydroxy-2-methyl-2-butenyl 4-diphosphate + H2O + 2 Oxidized ferredoxin (R08689, EC 1.17.7.1). Catalysed by (E)-4-hydroxy-3-methylbut-2-enyl-diphosphate synthase: ispG (BURPS1710b_2355). Alternatively: 1-Hydroxy-2-methyl-2-butenyl 4-diphosphate + H2O + Oxidized flavodoxin <=> 2-C-Methyl-D-erythritol 2,4-cyclodiphosphate + Reduced flavodoxin (R10859, EC 1.17.7.3). Catalysed by (E)-4-hydroxy-3-methylbut-2-enyl-diphosphate synthase: ispG.
7. 1-Hydroxy-2-methyl-2-butenyl 4-diphosphate <=> Isopentenyl diphosphate. 1-Hydroxy-2-methyl-2-butenyl 4-diphosphate + 2 Reduced ferredoxin + 2 H+ <=> Isopentenyl diphosphate + 2 Oxidized ferredoxin + H2O (R05884, EC 1.17.7.4). Catalysed by 4-hydroxy-3-methylbut-2-en-1-yl diphosphate reductase: ispH (BURPS1710b_1141), ispH (BURPS1710b_A1285).
8. Isopentenyl diphosphate <=> Dimethylallyl diphosphate. Reaction R01123. No gene is listed for this step.

## Lysine biosynthesis, DAP aminotransferase pathway, aspartate => lysine (module M00527, partly present)
1. L-Aspartate <=> 4-Phospho-L-aspartate. Reaction R00480 (ask), as in step 1 of module M00018.
2. 4-Phospho-L-aspartate <=> L-Aspartate 4-semialdehyde. Reaction R02291 (asd), as in step 2 of module M00018.
3. L-Aspartate 4-semialdehyde <=> (2S,4S)-4-Hydroxy-2,3,4,5-tetrahydrodipicolinate. L-Aspartate 4-semialdehyde + Pyruvate <=> (2S,4S)-4-Hydroxy-2,3,4,5-tetrahydrodipicolinate + H2O (R10147, EC 4.3.3.7). Catalysed by 4-hydroxy-tetrahydrodipicolinate synthase: dapA (BURPS1710b_0557), BURPS1710b_1160, dapA (BURPS1710b_2699).
4. (2S,4S)-4-Hydroxy-2,3,4,5-tetrahydrodipicolinate <=> 2,3,4,5-Tetrahydrodipicolinate. 2,3,4,5-Tetrahydrodipicolinate + NAD+ + H2O <=> (2S,4S)-4-Hydroxy-2,3,4,5-tetrahydrodipicolinate + NADH + H+ (R04198, EC 1.17.1.8). Catalysed by 4-hydroxy-tetrahydrodipicolinate reductase: dapB (BURPS1710b_3455). Alternatively: 2,3,4,5-Tetrahydrodipicolinate + NADP+ + H2O <=> (2S,4S)-4-Hydroxy-2,3,4,5-tetrahydrodipicolinate + NADPH + H+ (R04199, EC 1.17.1.8). Catalysed by 4-hydroxy-tetrahydrodipicolinate reductase: dapB.
5. 2,3,4,5-Tetrahydrodipicolinate <=> LL-2,6-Diaminoheptanedioate. Reaction R07613. No gene is listed for this step.
6. LL-2,6-Diaminoheptanedioate <=> meso-2,6-Diaminoheptanedioate. Reaction R02735. No gene is listed for this step.
7. meso-2,6-Diaminoheptanedioate <=> L-Lysine. meso-2,6-Diaminoheptanedioate <=> L-Lysine + CO2 (R00451, EC 4.1.1.20). Catalysed by diaminopimelate decarboxylase: lysA (BURPS1710b_0709), lysA (BURPS1710b_3737), BURPS1710b_A1853.

## Ornithine-ammonia cycle (module M00978, partly present)
1. Ammonia <=> L-Glutamine. ATP + L-Glutamate + Ammonia <=> ADP + Orthophosphate + L-Glutamine (R00253, EC 6.3.1.2). Catalysed by glutamine synthetase: glnA (BURPS1710b_2770), BURPS1710b_2788, glnA (BURPS1710b_A2022).
